# O-Antigen nucleotide sugar biosynthesis - Vibrio sp. NTOU-M3
KEGG pathway vio00541
Organism: Vibrio sp. NTOU-M3 (Prokaryotes > Bacteria > other Gammaproteobacteria > Vibrio)
Genes are placed on KEGG's reference pathway by orthology. The organism may not use every step.
Only part of this genome's gene assignments is listed here.
Class: Metabolism > Glycan biosynthesis and metabolism

ADP-LDmanHep biosynthesis, sedoheptulose-7P => ADP-LDmanHep (module M00064, complete in this genome):
Step 1: Sedoheptulose 7-phosphate <=> D-glycero-beta-D-manno-Heptose 7-phosphate (R05645, EC 5.3.1.28). Catalysed by D-sedoheptulose 7-phosphate isomerase: lpcA (AB2S62_03445).
Step 2: D-glycero-beta-D-manno-Heptose 7-phosphate => D-glycero-beta-D-manno-Heptose 1,7-bisphosphate. ATP + D-glycero-beta-D-manno-Heptose 7-phosphate <=> ADP + D-glycero-beta-D-manno-Heptose 1,7-bisphosphate (R05646, EC 2.7.1.167). Catalysed by D-beta-D-heptose 7-phosphate kinase / D-beta-D-heptose 1-phosphate adenosyltransferase: hldE (AB2S62_02580).
Step 3: D-glycero-beta-D-manno-Heptose 1,7-bisphosphate => D-glycero-beta-D-manno-Heptose 1-phosphate. D-glycero-beta-D-manno-Heptose 1,7-bisphosphate + H2O <=> D-glycero-beta-D-manno-Heptose 1-phosphate + Orthophosphate (R05647, EC 3.1.3.82). Catalysed by D-glycero-D-manno-heptose 1,7-bisphosphate phosphatase: gmhB (AB2S62_03500).
Step 4: D-glycero-beta-D-manno-Heptose 1-phosphate => ADP-D-glycero-beta-D-manno-heptose. ATP + D-glycero-beta-D-manno-Heptose 1-phosphate <=> Diphosphate + ADP-D-glycero-beta-D-manno-heptose (R05644, EC 2.7.7.70). Catalysed by D-beta-D-heptose 7-phosphate kinase / D-beta-D-heptose 1-phosphate adenosyltransferase: hldE.
Step 5: ADP-D-glycero-beta-D-manno-heptose <=> ADP-L-glycero-beta-D-manno-heptose (R05176, EC 5.1.3.20). Catalysed by ADP-L-glycero-D-manno-heptose 6-epimerase: rfaD (AB2S62_00760).

CMP-KDO biosynthesis, ribulose-5P => CMP-KDO (module M00063, partly present):
Step 1: D-Ribulose 5-phosphate <=> D-Arabinose 5-phosphate. D-Arabinose 5-phosphate <=> D-Ribulose 5-phosphate (R01530, EC 5.3.1.13). Catalysed by arabinose-5-phosphate isomerase: AB2S62_01155, kdsD (AB2S62_12855).
Step 2: D-Arabinose 5-phosphate => 3-Deoxy-D-manno-octulosonate 8-phosphate. 3-Deoxy-D-manno-octulosonate 8-phosphate + Orthophosphate <=> Phosphoenolpyruvate + D-Arabinose 5-phosphate + H2O (R03254, EC 2.5.1.55). Catalysed by 2-dehydro-3-deoxyphosphooctonate aldolase (KDO 8-P synthase): kdsA (AB2S62_01200), kdsA (AB2S62_04085).
Step 3: 3-Deoxy-D-manno-octulosonate 8-phosphate => 3-Deoxy-D-manno-octulosonate. Reaction R03350.
Step 4: 3-Deoxy-D-manno-octulosonate => CMP-3-deoxy-D-manno-octulosonate. CTP + 3-Deoxy-D-manno-octulosonate <=> Diphosphate + CMP-3-deoxy-D-manno-octulosonate (R03351, EC 2.7.7.38). Catalysed by 3-deoxy-manno-octulosonate cytidylyltransferase (CMP-KDO synthetase): kdsB (AB2S62_01195), kdsB (AB2S62_09275).

dTDP-D-Fuc4NAc biosynthesis, Glc-1P => dTDP-D-Fuc4NAc (module M01025, partly present):
Step 1: D-Glucose 1-phosphate => dTDP-glucose. dTTP + D-Glucose 1-phosphate <=> Diphosphate + dTDP-glucose (R02328, EC 2.7.7.24). Catalysed by glucose-1-phosphate thymidylyltransferase: rfbA (AB2S62_13705).
Step 2: dTDP-glucose => dTDP-4-oxo-6-deoxy-D-glucose. dTDP-glucose <=> dTDP-4-oxo-6-deoxy-D-glucose + H2O (R06513, EC 4.2.1.46). Catalysed by dTDP-glucose 4,6-dehydratase: rfbB (AB2S62_13700).
Step 3: dTDP-4-oxo-6-deoxy-D-glucose => dTDP-4-amino-4,6-dideoxy-D-galactose. dTDP-4-amino-4,6-dideoxy-D-galactose + 2-Oxoglutarate <=> dTDP-4-oxo-6-deoxy-D-glucose + L-Glutamate (R04438, EC 2.6.1.59). Catalysed by dTDP-4-amino-4,6-dideoxygalactose transaminase: rffA (AB2S62_13715).
Step 4: dTDP-4-amino-4,6-dideoxy-D-galactose => dTDP-4-acetamido-4,6-dideoxy-alpha-D-galactose. Reaction R10142.

GDP-DDmanHep biosynthesis, sedoheptulose-7P => GDP-DDmanHep (module M01028, partly present):
Step 1: Sedoheptulose 7-phosphate <=> D-glycero-alpha-D-manno-Heptose 7-phosphate (R09769, EC 5.3.1.28). Catalysed by D-sedoheptulose 7-phosphate isomerase: lpcA.
Step 2: D-glycero-alpha-D-manno-Heptose 7-phosphate => D-glycero-alpha-D-manno-Heptose 1,7-bisphosphate. Reaction R09770.
Step 3: D-glycero-alpha-D-manno-Heptose 1,7-bisphosphate => D-glycero-alpha-D-manno-Heptose 1-phosphate. D-glycero-alpha-D-manno-Heptose 1,7-bisphosphate + H2O <=> D-glycero-alpha-D-manno-Heptose 1-phosphate + Orthophosphate (R09771, EC 3.1.3.83). Catalysed by D-glycero-D-manno-heptose 1,7-bisphosphate phosphatase: gmhB.
Step 4: D-glycero-alpha-D-manno-Heptose 1-phosphate => GDP-D-glycero-alpha-D-manno-heptose. Reaction R09772.

Further reactions:
  UDP-N-acetyl-alpha-D-glucosamine => UDP-2-acetamido-2,6-dideoxy-beta-L-arabino-hexos-4-ulose. UDP-N-acetyl-alpha-D-glucosamine <=> UDP-2-acetamido-2,6-dideoxy-beta-L-arabino-hexos-4-ulose + H2O (R09697, EC 4.2.1.115). Catalysed by UDP-N-acetylglucosamine 4,6-dehydratase: pseB (AB2S62_00770).
  UDP-glucose => UDP-glucuronate. UDP-glucose + H2O + 2 NAD+ <=> UDP-glucuronate + 2 NADH + 2 H+ (R00286, EC 1.1.1.22). Catalysed by UDPglucose 6-dehydrogenase: AB2S62_00765.
  N-Acetyl-D-mannosamine => N-Acetyl-D-mannosamine 6-phosphate. ATP + N-Acetyl-D-mannosamine <=> ADP + N-Acetyl-D-mannosamine 6-phosphate (R02705, EC 2.7.1.60). Catalysed by N-acylmannosamine kinase: AB2S62_18735.
  Pseudaminic acid => CMP-pseudaminic acid. Pseudaminic acid + CTP <=> CMP-pseudaminic acid + Diphosphate (R09843, EC 2.7.7.81). Catalysed by pseudaminic acid cytidylyltransferase: pseF (AB2S62_00780).
  UDP-N-acetyl-alpha-D-glucosamine <=> UDP-N-acetyl-D-mannosamine (R00420, EC 5.1.3.14). Catalysed by UDP-N-acetylglucosamine 2-epimerase (non-hydrolysing): wecB (AB2S62_07360).
  N-Acetylneuraminate => N-Acetyl-D-mannosamine. N-Acetylneuraminate <=> N-Acetyl-D-mannosamine + Pyruvate (R01811, EC 4.1.3.3). Catalysed by N-acetylneuraminate lyase: AB2S62_18760, AB2S62_18765.
  D-Glucose 1-phosphate <=> UDP-glucose. UTP + D-Glucose 1-phosphate <=> Diphosphate + UDP-glucose (R00289, EC 2.7.7.9). Catalysed by UTP--glucose-1-phosphate uridylyltransferase: galU (AB2S62_01725).
  N-Acetyl-alpha-D-glucosamine 1-phosphate => UDP-N-acetyl-alpha-D-glucosamine. UTP + N-Acetyl-alpha-D-glucosamine 1-phosphate <=> Diphosphate + UDP-N-acetyl-alpha-D-glucosamine (R00416, EC 2.7.7.23). Catalysed by bifunctional UDP-N-acetylglucosamine pyrophosphorylase / glucosamine-1-phosphate N-acetyltransferase: glmU (AB2S62_14595).

Modules complete in this genome:
  ADP-LDmanHep biosynthesis, sedoheptulose-7P => ADP-LDmanHep (M00064)
